# Biosynthesis of secondary metabolites - Oryctolagus cuniculus (rabbit) (part 2 of 3)
KEGG pathway ocu01110
Organism: Oryctolagus cuniculus (rabbit) (Eukaryotes > Animals > Mammals > Lagomorpha)
Genes are placed on KEGG's reference pathway by orthology. The organism may not use every step.

Further reactions:
* Oxaloacetate <=> Phosphoenolpyruvate. ITP + Oxaloacetate <=> IDP + Phosphoenolpyruvate + CO2 (R00726, EC 4.1.1.32). Catalysed by phosphoenolpyruvate carboxykinase (GTP): PCK2, PCK1.
* Sinapyl alcohol <=> Syringyl lignin (R03919, EC 1.11.1.7). Catalysed by peroxiredoxin 6: PRDX6 (100344329).
* 3,4-Dihydroxy-L-phenylalanine <=> Dopamine. 3,4-Dihydroxy-L-phenylalanine <=> Dopamine + CO2 (R02080, EC 4.1.1.28). Catalysed by aromatic-L-amino-acid/L-tryptophan decarboxylase: DDC.
* Dopamine <=> 3,4-Dihydroxyphenylacetaldehyde. Dopamine + H2O + Oxygen <=> 3,4-Dihydroxyphenylacetaldehyde + Ammonia + Hydrogen peroxide (R04300, EC 1.4.3.21, 1.4.3.4). Catalysed by monoamine oxidase: MAOA (100345623), MAOB (100357007); primary-amine oxidase: 100346229, 100353463, AOC2 (127482583).
* L-Tyrosine <=> 3-(4-Hydroxyphenyl)pyruvate. L-Tyrosine + H2O + Oxygen <=> 3-(4-Hydroxyphenyl)pyruvate + Ammonia + Hydrogen peroxide (R00729, EC 1.4.3.2). Catalysed by L-amino-acid oxidase: 100353438, 100355677, IL4I1 (103347204).
* L-Tyrosine <=> 3,4-Dihydroxy-L-phenylalanine. L-Tyrosine + Oxygen <=> 3,4-Dihydroxy-L-phenylalanine + H2O (R00731, EC 1.14.18.1). Catalysed by tyrosinase: TYR (100008753).
* L-Tyrosine <=> 3-(4-Hydroxyphenyl)pyruvate. L-Tyrosine + 2-Oxoglutarate <=> 3-(4-Hydroxyphenyl)pyruvate + L-Glutamate (R00734, EC 2.6.1.1, 2.6.1.5). Catalysed by tyrosine aminotransferase: TAT; aspartate aminotransferase, cytoplasmic: GOT1L1, GOT1; aspartate aminotransferase, mitochondrial: GOT2.
* L-Tyrosine <=> Tyramine. L-Tyrosine <=> Tyramine + CO2 (R00736, EC 4.1.1.28). Catalysed by aromatic-L-amino-acid/L-tryptophan decarboxylase: DDC.
* Tyramine <=> Dopamine. Tyramine + Oxygen + NADH + H+ <=> Dopamine + NAD+ + H2O (R02383, EC 1.14.18.1). Catalysed by tyrosinase: TYR.
* Coniferyl alcohol <=> Guaiacyl lignin (R02596, EC 1.11.1.7). Catalysed by peroxiredoxin 6: PRDX6.
* 4-Coumaryl alcohol <=> p-Hydroxyphenyl lignin (R04007, EC 1.11.1.7). Catalysed by peroxiredoxin 6: PRDX6.
* Dimethylallyl diphosphate <=> tRNA containing 6-isopentenyladenosine. Dimethylallyl diphosphate + tRNA adenine <=> Diphosphate + tRNA containing 6-isopentenyladenosine (R01122, EC 2.5.1.75). Catalysed by tRNA dimethylallyltransferase: TRIT1 (100339655).
* Menaquinone <=> Menaquinol. Menaquinone + H+ + NADH <=> Menaquinol + NAD+ (R02964, EC 1.6.5.2). Catalysed by NAD(P)H dehydrogenase (quinone): NQO1 (100343715).
* Menaquinol <=> 2,3-Epoxymenaquinone. 2,3-Epoxymenaquinone + Gla protein + H2O <=> Menaquinol + Gla protein precursor + CO2 + Oxygen (R09991, EC 4.1.1.90). Catalysed by vitamin K-dependent gamma-carboxylase: GGCX (100346091).
* Menaquinone <=> 2,3-Epoxymenaquinone. 2,3-Epoxymenaquinone + Dithiothreitol <=> Menaquinone + Oxidized dithiothreitol + H2O (R09992, EC 1.17.4.4). Catalysed by vitamin-K-epoxide reductase (warfarin-sensitive): VKORC1L1 (100348035), VKORC1 (100352876).
* Phylloquinol <=> Phylloquinone. Phylloquinone + NADH + H+ <=> Phylloquinol + NAD+ (R03816, EC 1.6.5.2). Catalysed by NAD(P)H dehydrogenase (quinone): NQO1.
* Phylloquinone <=> Vitamin K1 epoxide. Phylloquinone + Oxidized dithiothreitol + H2O <=> Vitamin K1 epoxide + Dithiothreitol (R03511, EC 1.17.4.4). Catalysed by vitamin-K-epoxide reductase (warfarin-sensitive): VKORC1L1, VKORC1.
* Phylloquinol <=> Vitamin K1 epoxide. Gla protein + Vitamin K1 epoxide + H2O <=> Gla protein precursor + Phylloquinol + CO2 + Oxygen (R05144, EC 4.1.1.90). Catalysed by vitamin K-dependent gamma-carboxylase: GGCX.
* L-Histidine <=> Histamine. L-Histidine <=> Histamine + CO2 (R01167, EC 4.1.1.22). Catalysed by histidine decarboxylase: HDC (100352602).
* 2-Oxoglutarate <=> Succinyl-CoA. 2-Oxoglutarate + CoA + NAD+ <=> Succinyl-CoA + CO2 + NADH + H+ (R08549, EC 1.2.1.105). Catalysed by 2-oxoglutarate dehydrogenase E1 component: OGDHL (100346560), OGDH (100359048), 127484180; dihydrolipoyl dehydrogenase: DLD, 100358789; 2-oxoglutarate dehydrogenase E2 component (dihydrolipoamide succinyltransferase): DLST (100340017).
* L-Glutamate <=> L-Glutamyl 5-phosphate. ATP + L-Glutamate <=> ADP + L-Glutamyl 5-phosphate (R00239, EC 2.7.2.11). Catalysed by delta-1-pyrroline-5-carboxylate synthetase: ALDH18A1 (100352530).
* L-Glutamate <=> N-Acetyl-L-glutamate. Acetyl-CoA + L-Glutamate <=> CoA + N-Acetyl-L-glutamate (R00259, EC 2.3.1.1). Catalysed by N-acetylglutamate synthase: NAGS (100357937).
* Uroporphyrinogen I <=> Coproporphyrinogen I. Uroporphyrinogen I <=> Coproporphyrinogen I + 4 CO2 (R04972, EC 4.1.1.37). Catalysed by uroporphyrinogen decarboxylase: UROD, 127489063.
* Coproporphyrinogen III <=> Coproporphyrin III. Coproporphyrinogen III + 3 Oxygen <=> Coproporphyrin III + 3 Hydrogen peroxide (R04178, EC 1.3.3.15). Catalysed by protoporphyrinogen/coproporphyrinogen III oxidase: PPOX.
* Heme <=> Biliverdin. Heme + 3 [Reduced NADPH---hemoprotein reductase] + 3 Oxygen <=> Biliverdin + CO + Fe2+ + 3 [Oxidized NADPH---hemoprotein reductase] + 3 H2O (R00311, EC 1.14.14.18). Catalysed by heme oxygenase 1: HMOX1 (100008919); heme oxygenase 2: HMOX2 (100009523).
* Heme <=> Heme O. Heme + H2O + trans,trans-Farnesyl diphosphate <=> Heme O + Diphosphate (R07411, EC 2.5.1.141). Catalysed by heme o synthase: COX10 (100356833).
* Heme O <=> Heme A. Heme O + H2O + 2 Acceptor <=> Heme A + 2 Reduced acceptor (R07412, EC 1.17.99.9). Catalysed by heme a synthase: COX15 (100355645).
* 3-Phospho-D-glycerate <=> 3-Phospho-D-glyceroyl phosphate. ATP + 3-Phospho-D-glycerate <=> ADP + 3-Phospho-D-glyceroyl phosphate (R01512, EC 2.7.2.3). Catalysed by phosphoglycerate kinase: PGK1 (100343505), 100348124, PGK2 (100358794).
* 3-Phospho-D-glycerate <=> 3-Phosphonooxypyruvate. 3-Phospho-D-glycerate + NAD+ <=> 3-Phosphonooxypyruvate + NADH + H+ (R01513, EC 1.1.1.95). Catalysed by D-3-phosphoglycerate dehydrogenase / 2-oxoglutarate reductase: PHGDH (100344669).
* L-Serine <=> Pyruvate. L-Serine <=> Pyruvate + Ammonia (R00220, EC 4.3.1.17, 4.3.1.19). Catalysed by L-serine/L-threonine ammonia-lyase: SDSL (100342075), SDS (100356325).
* L-Serine <=> O-Phospho-L-serine. O-Phospho-L-serine + H2O <=> L-Serine + Orthophosphate (R00582, EC 3.1.3.3). Catalysed by phosphoserine phosphatase: PSPH (100349039).
* O-Phospho-L-serine <=> 3-Phosphonooxypyruvate. O-Phospho-L-serine + 2-Oxoglutarate <=> 3-Phosphonooxypyruvate + L-Glutamate (R04173, EC 2.6.1.52). Catalysed by phosphoserine aminotransferase: PSAT1 (100009099).
* L-Serine <=> L-Cysteine. L-Serine + Hydrogen sulfide <=> L-Cysteine + H2O (R00891, EC 4.2.1.22). Catalysed by cystathionine beta-synthase: CBS (100008766).
* L-Serine <=> L-Cystathionine. L-Serine + L-Homocysteine <=> L-Cystathionine + H2O (R01290, EC 4.2.1.22). Catalysed by cystathionine beta-synthase: CBS.
* L-Cystathionine <=> L-Cysteine. L-Cystathionine + H2O <=> L-Cysteine + Ammonia + 2-Oxobutanoate (R01001, EC 4.4.1.1). Catalysed by cystathionine gamma-lyase: CTH (100348407).
* L-Cystathionine <=> L-Homocysteine. L-Cystathionine + H2O <=> L-Homocysteine + Ammonia + Pyruvate (R01286, EC 4.4.1.13). Catalysed by kynurenine---oxoglutarate transaminase / cysteine-S-conjugate beta-lyase / glutamine---phenylpyruvate transaminase: KYAT1 (100351221), KYAT3 (100358799).
* L-Homocysteine <=> L-Methionine. 5-Methyltetrahydrofolate + L-Homocysteine <=> Tetrahydrofolate + L-Methionine (R00946, EC 2.1.1.13). Catalysed by 5-methyltetrahydrofolate--homocysteine methyltransferase: MTR (100344428).
* 2-Oxo-5-methylthiopentanoic acid <=> Homomethionine. 2-Oxo-5-methylthiopentanoic acid + L-Amino acid <=> Homomethionine + 2-Oxo acid (R08622, EC 2.6.1.-). Catalysed by branched-chain amino acid aminotransferase: BCAT1, BCAT2.
* L-Homocysteine <=> L-Methionine. Betaine + L-Homocysteine <=> N,N-Dimethylglycine + L-Methionine (R02821, EC 2.1.1.5). Catalysed by betaine-homocysteine S-methyltransferase: BHMT (100339955).
* L-Homocysteine <=> L-Methionine. S-Methyl-L-methionine + L-Homocysteine <=> 2 L-Methionine (R11063, EC 2.1.1.10). Catalysed by homocysteine S-methyltransferase: BHMT2 (103346483).
* D-Glycerate <=> 2-Phospho-D-glycerate. D-Glycerate + ATP <=> 2-Phospho-D-glycerate + ADP (R08572, EC 2.7.1.165). Catalysed by glycerate 2-kinase: GLYCTK (100346884).
* 2-Phospho-D-glycerate <=> Phosphoenolpyruvate. 2-Phospho-D-glycerate <=> Phosphoenolpyruvate + H2O (R00658, EC 4.2.1.11). Catalysed by enolase 1/2/3: ENO3 (100008769), ENO2 (100348989), ENO4 (100350280), ENO1 (100352426).
* 2-Phospho-D-glycerate <=> 3-Phospho-D-glycerate (R01518, EC 5.4.2.11). Catalysed by 2,3-bisphosphoglycerate-dependent phosphoglycerate mutase: PGAM1 (100352195), PGAM2 (100357743); bisphosphoglycerate/phosphoglycerate mutase: BPGM (100009096).
* Ammonia <=> L-Glutamine. L-Glutamine + H2O <=> L-Glutamate + Ammonia (R00256, EC 3.5.1.2, 6.3.5.5). Catalysed by glutaminase: GLS (100343465), GLS2 (100352572), 127487408; carbamoyl-phosphate synthase / aspartate carbamoyltransferase / dihydroorotase: CAD.
* L-Proline <=> (S)-1-Pyrroline-5-carboxylate. L-Proline + NAD+ <=> (S)-1-Pyrroline-5-carboxylate + NADH + H+ (R01248, EC 1.5.1.2). Catalysed by pyrroline-5-carboxylate reductase: PYCR1 (100342773), PYCR2 (100345525), PYCR3 (127489883).
* L-Proline <=> (S)-1-Pyrroline-5-carboxylate. L-Proline + NADP+ <=> (S)-1-Pyrroline-5-carboxylate + NADPH + H+ (R01251, EC 1.5.1.2). Catalysed by pyrroline-5-carboxylate reductase: PYCR1, PYCR2, PYCR3.
* L-Proline <=> (S)-1-Pyrroline-5-carboxylate. L-Proline + Quinone <=> (S)-1-Pyrroline-5-carboxylate + Hydroquinone (R01253, EC 1.5.5.2). Catalysed by proline dehydrogenase: PRODH (100352880).
* ATP + Glycerol <=> ADP + sn-Glycerol 3-phosphate (R00847, EC 2.7.1.30). Catalysed by glycerol kinase: GK2 (100349169), GK (100354726), 127492839.
* ATP + Glycerone <=> ADP + Glycerone phosphate (R01011, EC 2.7.1.29). Catalysed by triose/dihydroxyacetone kinase / FAD-AMP lyase (cyclizing): TKFC (100344187).
* ADP <=> ATP. ATP + H2O <=> ADP + Orthophosphate (R00086, EC 3.6.1.15, 3.6.1.5, 3.6.1.-). Catalysed by adenosinetriphosphatase: ENTPD2 (127487024); apyrase: ENTPD3 (100339644), ENTPD8 (100349881), ENTPD1 (100354213); nucleoside-triphosphatase: NTPCR (100348163).
* ATP + 1-Acylglycerol <=> ADP + 1-Acyl-sn-glycerol 3-phosphate (R02757, EC 2.7.1.94). Catalysed by acylglycerol kinase: AGK (100338378).
* Links 1-Acylglycerol and Glycerol. 1-Acylglycerol + H2O <=> Glycerol + Fatty acid (R01351, EC 3.1.1.23). Catalysed by acylglycerol lipase: MGLL (100338398); abhydrolase domain-containing protein 16A: ABHD16A (100341354).
* Links Glycerol and D-Glyceraldehyde. Glycerol + NAD+ <=> D-Glyceraldehyde + NADH + H+ (R01036, EC 1.1.1.21). Catalysed by aldehyde reductase: AKR1B1 (100009122), AKR1B10 (100341518).
* Links D-Glyceraldehyde and D-Glycerate. D-Glyceraldehyde + NAD+ + H2O <=> D-Glycerate + NADH + H+ (R01752, EC 1.2.1.3). Catalysed by aldehyde dehydrogenase (NAD+): ALDH2, ALDH3A2, ALDH16A1, ALDH1B1, 127486773; aldehyde dehydrogenase family 9 member A1: ALDH9A1; aldehyde dehydrogenase family 7 member A1: ALDH7A1.
* Links Glycerol and Triacylglycerol. Glycerol + Fatty acid <=> Triacylglycerol (R01350, EC 3.1.1.34). Catalysed by lipoprotein lipase: LPL (100340171).
* Links Triacylglycerol and 1,2-Diacyl-sn-glycerol. Triacylglycerol + H2O <=> 1,2-Diacyl-sn-glycerol + Fatty acid (R02250, EC 3.1.1.3). Catalysed by bile salt-stimulated lipase: CEL (100009339); patatin-like phospholipase domain-containing protein 3: 100344884, 103346296; pancreatic triacylglycerol lipase: PNLIP (100009157), 100339265, 100339512; pancreatic lipase-related protein 1: PNLIPRP1 (100349526); pancreatic lipase-related protein 2: PNLIPRP2 (100339763); gastric triacylglycerol lipase: LIPF (100338083); patatin-like phospholipase domain-containing protein 2: PNPLA2 (127486103); hepatic triacylglycerol lipase: LIPC (100008678); endothelial lipase: LIPG (100342293).
* 1,2-Diacyl-sn-glycerol <=> Phosphatidate. Phosphatidate + H2O <=> 1,2-Diacyl-sn-glycerol + Orthophosphate (R02239, EC 3.1.3.4). Catalysed by phospholipid phosphatase: PLPP1 (100008821), PLPP3 (100338249), PLPP2 (100351889); phosphatidate phosphatase LPIN: LPIN1 (100346262), LPIN3 (100348186), LPIN2 (100348321), 127490351; diacylglycerol diphosphate phosphatase / phosphatidate phosphatase: PLPP4 (100356065).
* Phosphatidylserine <=> Phosphatidylethanolamine. Phosphatidylserine <=> Phosphatidylethanolamine + CO2 (R02055, EC 4.1.1.65). Catalysed by phosphatidylserine decarboxylase: PISD (100357347).
* Phosphatidylethanolamine <=> Phosphatidate. Phosphatidylethanolamine + H2O <=> Ethanolamine + Phosphatidate (R02051, EC 3.1.4.4). Catalysed by phospholipase D1/2: PLD1 (100339661), PLD2 (103351479), 103351480; phospholipase D3/4: PLD3 (100341396).
* Phosphatidate <=> CDP-diacylglycerol. CTP + Phosphatidate <=> Diphosphate + CDP-diacylglycerol (R01799, EC 2.7.7.41). Catalysed by phosphatidate cytidylyltransferase: CDS1 (100354125), CDS2 (100358338).
* Phosphatidylcholine <=> Phosphatidate. Phosphatidylcholine + H2O <=> Phosphatidate + Choline (R01310, EC 3.1.4.4). Catalysed by phospholipase D1/2: PLD1, PLD2, 103351480; phospholipase D3/4: PLD3.
* Phosphatidate <=> 1-Acyl-sn-glycerol 3-phosphate. Phosphatidate + CoA <=> 1-Acyl-sn-glycerol 3-phosphate + Acyl-CoA (R02241, EC 2.3.1.51). Catalysed by lysophosphatidate acyltransferase: AGPAT1 (100358688), AGPAT2 (127489494), 127493060; lysocardiolipin and lysophospholipid acyltransferase: LCLAT1 (100345148); lysophospholipid acyltransferase 1/2: MBOAT1 (100353609), MBOAT2 (100353823); lysophosphatidic acid acyltransferase / lysophosphatidylinositol acyltransferase: AGPAT4 (100358623), AGPAT3 (127486998); lysophosphatidiate acyltransferase: AGPAT5 (100354570).
* 1,2-Diacyl-sn-glycerol <=> Phosphatidate. ATP + 1,2-Diacyl-sn-glycerol <=> ADP + Phosphatidate (R02240, EC 2.7.1.107). Catalysed by diacylglycerol kinase (ATP): DGKH (100341525), DGKG (100344336), DGKD (100345378), DGKZ (100345732), DGKA (100347223), DGKI (100351742), DGKB (100355585), DGKK (100356666), DGKE (100358196), DGKQ (127489233), 127491143.
* Links Triacylglycerol and 1,2-Diacyl-sn-glycerol. Triacylglycerol + CoA <=> 1,2-Diacyl-sn-glycerol + Acyl-CoA (R02251, EC 2.3.1.20). Catalysed by diacylglycerol O-acyltransferase 1: DGAT1 (100350630); diacylglycerol O-acyltransferase 2: DGAT2 (100354838); 2-acylglycerol O-acyltransferase 3: 100337776, 100338028, 100338285, 100338537, 100338786, 100339034, 100339280, 100339783, 100340033, 100340292, 100340546, 100358919, 103345701.
* Phosphatidylcholine <=> (9Z,12Z,15Z)-Octadecatrienoic acid. Phosphatidylcholine + H2O <=> 1-Acyl-sn-glycero-3-phosphocholine + (9Z,12Z,15Z)-Octadecatrienoic acid (R07859, EC 3.1.1.4). Catalysed by secretory phospholipase A2: PLA2G3 (100338271), PLA2G12B (100340856), PLA2G10 (100341685), 100341937, PLA2G2C (100342898), PLA2G2F (100343150), PLA2G2D (100343408), PLA2G5 (100343664), 100343913, 100344166, 100344421, PLA2G1B (100347180), 100351425, PLA2G2E (100351928), PLA2G12A (100358709); phospholipase B1, membrane-associated: PLB1 (100009309); cytosolic phospholipase A2: PLA2G4A (100008748), PLA2G4F (100340517), PLA2G4D (100340775), PLA2G4E (100341033), PLA2G4C (100341237), PLA2G4B (100533118); calcium-independent phospholipase A2: PLA2G6 (100008961), 127490931; HRAS-like suppressor 3: PLAAT3 (100343759), HRASLS2 (100344012).
* Phosphatidylcholine <=> (9Z,12Z,15Z)-Octadecatrienoic acid. Phosphatidylcholine + H2O <=> 2-Acyl-sn-glycero-3-phosphocholine + (9Z,12Z,15Z)-Octadecatrienoic acid (R07860, EC 3.1.1.32). Catalysed by HRAS-like suppressor 3: PLAAT3, HRASLS2.
* Phosphatidylethanolamine <=> 1,2-Diacyl-sn-glycerol. Phosphatidylethanolamine + H2O <=> 1,2-Diacyl-sn-glycerol + Ethanolamine phosphate (R02052, EC 3.1.4.62). Catalysed by sphingomyelin synthase / ceramide phosphoethanolamine synthase / phosphatidylethanolamine phospholipase C: SGMS2 (100354454), SGMS1 (100357932); ceramide phosphoethanolamine synthase / phosphatidylethanolamine phospholipase C: SAMD8 (100355226).
* Phosphatidylethanolamine <=> Phosphatidyl-N-methylethanolamine. S-Adenosyl-L-methionine + Phosphatidylethanolamine <=> S-Adenosyl-L-homocysteine + Phosphatidyl-N-methylethanolamine (R02056, EC 2.1.1.17). Catalysed by phosphatidylethanolamine/phosphatidyl-N-methylethanolamine N-methyltransferase: PEMT (100342505).
* Phosphatidyl-N-methylethanolamine <=> Phosphatidyl-N-dimethylethanolamine. S-Adenosyl-L-methionine + Phosphatidyl-N-methylethanolamine <=> S-Adenosyl-L-homocysteine + Phosphatidyl-N-dimethylethanolamine (R03424, EC 2.1.1.71). Catalysed by phosphatidylethanolamine/phosphatidyl-N-methylethanolamine N-methyltransferase: PEMT.
* Phosphatidyl-N-dimethylethanolamine <=> Phosphatidylcholine. S-Adenosyl-L-methionine + Phosphatidyl-N-dimethylethanolamine <=> S-Adenosyl-L-homocysteine + Phosphatidylcholine (R01320, EC 2.1.1.71). Catalysed by phosphatidylethanolamine/phosphatidyl-N-methylethanolamine N-methyltransferase: PEMT.
* Phosphatidylethanolamine <=> 1,2-Diacyl-sn-glycerol. CDP-ethanolamine + 1,2-Diacyl-sn-glycerol <=> CMP + Phosphatidylethanolamine (R02057, EC 2.7.8.1). Catalysed by ethanolaminephosphotransferase: SELENOI (100354509); choline/ethanolamine phosphotransferase: CEPT1 (100353363).
* Phosphatidylserine <=> Phosphatidylethanolamine. Phosphatidylethanolamine + L-Serine <=> Phosphatidylserine + Ethanolamine (R07376, EC 2.7.8.29). Catalysed by phosphatidylserine synthase 2: PTDSS2 (103347505).
* ADP <=> ATP. ATP + NDP <=> ADP + Nucleoside triphosphate (R00331, EC 2.7.4.6). Catalysed by nucleoside-diphosphate kinase: NME4 (100341410), NME7 (100350174), NME6 (100354529), 100356016, NME1 (100533971), NME2 (100533972), NME3 (127486408); adenylate/nucleoside-diphosphate kinase: AK9 (100347665).
* L-Ornithine <=> L-Glutamate 5-semialdehyde. L-Ornithine + 2-Oxoglutarate <=> L-Glutamate 5-semialdehyde + L-Glutamate (R00667, EC 2.6.1.13). Catalysed by ornithine--oxo-acid transaminase: OAT (100341650).
* L-Glutamate 5-semialdehyde <=> L-Glutamyl 5-phosphate. L-Glutamate 5-semialdehyde + Orthophosphate + NADP+ <=> L-Glutamyl 5-phosphate + NADPH + H+ (R03313, EC 1.2.1.41). Catalysed by delta-1-pyrroline-5-carboxylate synthetase: ALDH18A1.
* L-Ornithine <=> Putrescine. L-Ornithine <=> Putrescine + CO2 (R00670, EC 4.1.1.17). Catalysed by ornithine decarboxylase: 100344262, ODC1 (100345035).
* N-Methylputrescine <=> 1-Methylpyrrolinium. N-Methylputrescine + Oxygen + H+ <=> 1-Methylpyrrolinium + Hydrogen peroxide + Ammonia (R04027, EC 1.4.3.21). Catalysed by primary-amine oxidase: 100346229, 100353463, AOC2.
* S-Adenosylmethioninamine + Putrescine <=> Spermidine. S-Adenosylmethioninamine + Putrescine <=> 5'-Methylthioadenosine + Spermidine (R01920, EC 2.5.1.16). Catalysed by spermidine synthase: SRM (127489954).
* sn-Glycerol 3-phosphate <=> Glycerone phosphate. sn-Glycerol 3-phosphate + NAD+ <=> Glycerone phosphate + NADH + H+ (R00842, EC 1.1.1.8). Catalysed by glycerol-3-phosphate dehydrogenase (NAD+): GPD1L (100337994), GPD1 (100339469).
* sn-Glycerol 3-phosphate <=> Glycerone phosphate. sn-Glycerol 3-phosphate + FAD <=> Glycerone phosphate + FADH2 (R00848, EC 1.1.5.3). Catalysed by glycerol-3-phosphate dehydrogenase: GPD2 (100101571).
* sn-Glycerol 3-phosphate <=> 1-Acyl-sn-glycerol 3-phosphate. sn-Glycerol 3-phosphate + Acyl-CoA <=> 1-Acyl-sn-glycerol 3-phosphate + CoA (R00851, EC 2.3.1.15). Catalysed by glycerol-3-phosphate O-acyltransferase 1/2: GPAT2 (100350978), GPAM (100356320); glycerol-3-phosphate O-acyltransferase 3/4: GPAT3 (100348761), GPAT4 (100349191).
* D-Ribulose 5-phosphate <=> D-Xylulose 5-phosphate (R01529, EC 5.1.3.1). Catalysed by ribulose-phosphate 3-epimerase: RPE (100342117).
* 4-Hydroxy-3-polyprenylbenzoate <=> 3,4-Dihydroxy-5-polyprenylbenzoate. 4-Hydroxy-3-polyprenylbenzoate + 2 Reduced [2Fe-2S] ferredoxin + Oxygen + 2 H+ <=> 3,4-Dihydroxy-5-polyprenylbenzoate + 2 Oxidized [2Fe-2S] ferredoxin + H2O (R08770, EC 1.14.15.45). Catalysed by 4-hydroxy-3-polyprenylbenzoate 5-hydroxylase / 2-methoxy-6-polyprenylphenol 4-hydroxylase: COQ6 (100342074).
* 3,4-Dihydroxy-5-polyprenylbenzoate <=> 3-Methoxy-4-hydroxy-5-polyprenylbenzoate. 3,4-Dihydroxy-5-polyprenylbenzoate + S-Adenosyl-L-methionine <=> 3-Methoxy-4-hydroxy-5-polyprenylbenzoate + S-Adenosyl-L-homocysteine (R08771, EC 2.1.1.114). Catalysed by polyprenyldihydroxybenzoate methyltransferase / 3-demethylubiquinol 3-O-methyltransferase: COQ3 (100358169).
* 3-Methoxy-4-hydroxy-5-polyprenylbenzoate <=> 2-Polyprenyl-6-methoxyphenol. 3-Methoxy-4-hydroxy-5-polyprenylbenzoate <=> 2-Polyprenyl-6-methoxyphenol + CO2 (R08772, EC 4.1.1.130). Catalysed by 4-hydroxy-3-methoxy-5-polyprenylbenzoate decarboxylase: COQ4 (100355418).
* 2-Polyprenyl-6-methoxyphenol <=> 2-Polyprenyl-6-methoxy-1,4-benzoquinone. 2-Polyprenyl-6-methoxyphenol + Oxygen <=> 2-Polyprenyl-6-methoxy-1,4-benzoquinone + H2O (R08773, EC 1.14.13.-). Catalysed by 4-hydroxy-3-polyprenylbenzoate 5-hydroxylase / 2-methoxy-6-polyprenylphenol 4-hydroxylase: COQ6.
* 2-Polyprenyl-6-methoxy-1,4-benzoquinone <=> 2-Polyprenyl-3-methyl-6-methoxy-1,4-benzoquinone. 2-Polyprenyl-6-methoxy-1,4-benzoquinone + S-Adenosyl-L-methionine <=> 2-Polyprenyl-3-methyl-6-methoxy-1,4-benzoquinone + S-Adenosyl-L-homocysteine (R08774). Catalysed by 2-methoxy-6-polyprenyl-1,4-benzoquinol methylase: COQ5.
* 2-Polyprenyl-3-methyl-6-methoxy-1,4-benzoquinone <=> 2-Polyprenyl-3-methyl-5-hydroxy-6-methoxy-1,4-benzoquinone. 2-Polyprenyl-3-methyl-6-methoxy-1,4-benzoquinone + Reduced acceptor + Oxygen <=> 2-Polyprenyl-3-methyl-5-hydroxy-6-methoxy-1,4-benzoquinone + Acceptor + H2O (R08775, EC 1.14.13.-). Catalysed by 3-demethoxyubiquinol 3-hydroxylase: COQ7.
* 2-Polyprenyl-3-methyl-5-hydroxy-6-methoxy-1,4-benzoquinone <=> Ubiquinone. 2-Polyprenyl-3-methyl-5-hydroxy-6-methoxy-1,4-benzoquinone + S-Adenosyl-L-methionine <=> Ubiquinone + S-Adenosyl-L-homocysteine (R08781, EC 2.1.1.64). Catalysed by polyprenyldihydroxybenzoate methyltransferase / 3-demethylubiquinol 3-O-methyltransferase: COQ3.
* 2-Polyprenyl-3-methyl-6-methoxy-1,4-benzoquinone <=> 2-Polyprenyl-3-methyl-5-hydroxy-6-methoxy-1,4-benzoquinone. 2-Polyprenyl-3-methyl-6-methoxy-1,4-benzoquinone + NADH + Oxygen <=> 2-Polyprenyl-3-methyl-5-hydroxy-6-methoxy-1,4-benzoquinone + NAD+ + H2O (R13408, EC 1.14.13.253). Catalysed by 3-demethoxyubiquinone 3-hydroxylase (NADH): COQ7.
* D-Fructose 6-phosphate <=> D-Fructose 1,6-bisphosphate. ATP + D-Fructose 6-phosphate <=> ADP + D-Fructose 1,6-bisphosphate (R00756, EC 2.7.1.11). Catalysed by 6-phosphofructokinase 1: PFKP (100009526), PFKM (100345647), PFKL (103347367).
* D-Fructose 1,6-bisphosphate <=> Glycerone phosphate + D-Glyceraldehyde 3-phosphate (R01068, EC 4.1.2.13). Catalysed by fructose-bisphosphate aldolase, class I: ALDOA (100009055), ALDOB (100328925), ALDOC (100346653).
* D-Glyceraldehyde 3-phosphate <=> Glycerone phosphate (R01015, EC 5.3.1.1). Catalysed by triosephosphate isomerase (TIM): TPI1 (100348316).
* D-Glyceraldehyde 3-phosphate <=> 3-Phospho-D-glyceroyl phosphate. D-Glyceraldehyde 3-phosphate + Orthophosphate + NAD+ <=> 3-Phospho-D-glyceroyl phosphate + NADH + H+ (R01061, EC 1.2.1.12). Catalysed by glyceraldehyde 3-phosphate dehydrogenase (phosphorylating): GAPDH (100009074); glyceraldehyde-3-phosphate dehydrogenase (phosphorylating), spermatogenic: GAPDHS (100352213).
* D-Glyceraldehyde 3-phosphate + D-Fructose 6-phosphate <=> D-Erythrose 4-phosphate + D-Xylulose 5-phosphate. D-Fructose 6-phosphate + D-Glyceraldehyde 3-phosphate <=> D-Erythrose 4-phosphate + D-Xylulose 5-phosphate (R01067, EC 2.2.1.1). Catalysed by transketolase: TKTL2 (100348272), TKT (100350406), TKTL1 (100354239), 103345583.
* D-Glyceraldehyde 3-phosphate + Sedoheptulose 7-phosphate <=> D-Xylulose 5-phosphate + D-Ribose 5-phosphate. Sedoheptulose 7-phosphate + D-Glyceraldehyde 3-phosphate <=> D-Ribose 5-phosphate + D-Xylulose 5-phosphate (R01641, EC 2.2.1.1). Catalysed by transketolase: TKTL2, TKT, TKTL1, 103345583.
* D-Ribose 5-phosphate <=> 5-Phospho-alpha-D-ribose 1-diphosphate. ATP + D-Ribose 5-phosphate <=> AMP + 5-Phospho-alpha-D-ribose 1-diphosphate (R01049, EC 2.7.6.1). Catalysed by ribose-phosphate pyrophosphokinase: PRPS1 (100355404), PRPS1L1 (100357904).
* D-Ribose 5-phosphate <=> D-Ribulose 5-phosphate (R01056, EC 5.3.1.6). Catalysed by ribose 5-phosphate isomerase A: 100337939, RPIA (100347639), 103345493, 103347291.
* D-Glyceraldehyde 3-phosphate + Sedoheptulose 7-phosphate <=> D-Erythrose 4-phosphate + D-Fructose 6-phosphate. Sedoheptulose 7-phosphate + D-Glyceraldehyde 3-phosphate <=> D-Erythrose 4-phosphate + D-Fructose 6-phosphate (R08575, EC 2.2.1.2). Catalysed by transaldolase: TALDO1 (127486227).
* D-Fructose 6-phosphate <=> D-Fructose 1,6-bisphosphate. D-Fructose 1,6-bisphosphate + H2O <=> D-Fructose 6-phosphate + Orthophosphate (R00762, EC 3.1.3.11). Catalysed by fructose-1,6-bisphosphatase I: FBP2 (100008853), FBP1 (100008863).
* L-2-Aminoadipate <=> 2-Oxoadipate. L-2-Aminoadipate + 2-Oxoglutarate <=> 2-Oxoadipate + L-Glutamate (R01939, EC 2.6.1.39). Catalysed by kynurenine/2-aminoadipate aminotransferase: AADAT (100355602).
* 2-Oxoadipate <=> Glutaryl-CoA. 2-Oxoadipate + CoA + NAD+ <=> Glutaryl-CoA + CO2 + NADH + H+ (R01933, EC 1.2.1.-). Catalysed by dihydrolipoyl dehydrogenase: DLD, 100358789; 2-oxoglutarate dehydrogenase E2 component (dihydrolipoamide succinyltransferase): DLST; 2-oxoadipate dehydrogenase E1 component: DHTKD1 (100356735).
* Glutaryl-CoA <=> Crotonoyl-CoA. Glutaryl-CoA + Electron-transferring flavoprotein <=> Crotonoyl-CoA + Reduced electron-transferring flavoprotein + CO2 (R02488, EC 1.3.8.6). Catalysed by glutaryl-CoA dehydrogenase: GCDH (100343376).
* L-2-Aminoadipate 6-semialdehyde <=> N6-(L-1,3-Dicarboxypropyl)-L-lysine. N6-(L-1,3-Dicarboxypropyl)-L-lysine + NAD+ + H2O <=> L-Glutamate + L-2-Aminoadipate 6-semialdehyde + NADH + H+ (R02313, EC 1.5.1.9). Catalysed by alpha-aminoadipic semialdehyde synthase: AASS (100352070).
* N6-(L-1,3-Dicarboxypropyl)-L-lysine <=> L-Lysine. N6-(L-1,3-Dicarboxypropyl)-L-lysine + NADP+ + H2O <=> L-Lysine + 2-Oxoglutarate + NADPH + H+ (R00716, EC 1.5.1.8). Catalysed by alpha-aminoadipic semialdehyde synthase: AASS.
* L-2-Aminoadipate <=> L-2-Aminoadipate 6-semialdehyde. L-2-Aminoadipate 6-semialdehyde + NAD+ + H2O <=> L-2-Aminoadipate + NADH + H+ (R03102, EC 1.2.1.31). Catalysed by aldehyde dehydrogenase family 7 member A1: ALDH7A1.
